Alternate Carbon Metabolism in Escherichia coli str. K-12 substr. MG1655
Subsystem of iteration2_140601_ijo1366_reduced (dmccloskey/SBaaS), a genome-scale metabolic model of Escherichia coli str. K-12 substr. MG1655. It holds 6 reactions and 11 genes.

1. arabinose-5-phosphate isomerase (A5PISO), EC 5.3.1.13
   D-Ribulose 5-phosphate -> D-Arabinose 5-phosphate  (cytoplasm)
   Genes: kdsD or gutQ

2. Glycolate oxidase (GLYCTO2)
   Glycolate + Ubiquinone-8 -> Glyoxylate + Ubiquinol-8  (cytoplasm)
   Genes: glcD and glcF and glcE

3. glycerol kinase (GLYK), EC 2.7.1.30
   ATP + Glycerol -> ADP + Glycerol 3-phosphate + H+  (cytoplasm)
   Genes: glpK

4. G3PD2_reverse
   NADPH + Dihydroxyacetone phosphate + H+ -> NADP+ + Glycerol 3-phosphate  (cytoplasm)
   Genes: gpsA

5. PGMT_reverse
   D-Glucose 6-phosphate -> D-Glucose 1-phosphate  (cytoplasm)
   Genes: yqaB or pgm

6. PPM_reverse
   alpha-D-Ribose 5-phosphate -> alpha-D-Ribose 1-phosphate  (cytoplasm)
   Genes: yhfW or deoB

Genes: kdsD, gutQ, glcD, glcF, glcE, glpK, gpsA, yqaB, pgm, yhfW, deoB